A KEGG organism pathway
Organism: Klebsiella pneumoniae subsp. pneumoniae ATCC 43816 KPPR1 (Prokaryotes > Bacteria > Enterobacteria > Klebsiella)
The steps and any description are KEGG's general ones. This genome's genes are matched to them by orthology.

Reaction sequence 1:
1) ADP => dADP. dADP + Thioredoxin disulfide + H2O <=> Thioredoxin + ADP (R02017, EC 1.17.4.1). Catalysed by ribonucleoside-diphosphate reductase alpha chain: VK055_4511, VK055_4873; ribonucleoside-diphosphate reductase beta chain: nrdF2 (VK055_4510), nrdB (VK055_4872).
2) dADP <=> dATP. ATP + dADP <=> ADP + dATP (R01137, EC 2.7.4.6). Catalysed by nucleoside-diphosphate kinase: ndk (VK055_4652).
3) New starting compound: GDP => dGDP. dGDP + Thioredoxin disulfide + H2O <=> GDP + Thioredoxin (R02019, EC 1.17.4.1). Catalysed by ribonucleoside-diphosphate reductase alpha chain: VK055_4511, VK055_4873; ribonucleoside-diphosphate reductase beta chain: nrdF2, nrdB.
4) dGDP <=> dGTP. ATP + dGDP <=> ADP + dGTP (R01857, EC 2.7.4.6). Catalysed by nucleoside-diphosphate kinase: ndk.
5) New starting compound: CDP => dCDP. dCDP + Thioredoxin disulfide + H2O <=> Thioredoxin + CDP (R02024, EC 1.17.4.1). Catalysed by ribonucleoside-diphosphate reductase alpha chain: VK055_4511, VK055_4873; ribonucleoside-diphosphate reductase beta chain: nrdF2, nrdB.
6) dCDP <=> dCTP. ATP + dCDP <=> ADP + dCTP (R02326, EC 2.7.4.6). Catalysed by nucleoside-diphosphate kinase: ndk.
7) New starting compound: UDP <=> dUDP. dUDP + Thioredoxin disulfide + H2O <=> Thioredoxin + UDP (R02018, EC 1.17.4.1). Catalysed by ribonucleoside-diphosphate reductase alpha chain: VK055_4511, VK055_4873; ribonucleoside-diphosphate reductase beta chain: nrdF2, nrdB.
8) dUDP <=> dUTP. ATP + dUDP <=> ADP + dUTP (R02331, EC 2.7.4.6). Catalysed by nucleoside-diphosphate kinase: ndk.

Reaction sequence 2:
1) UDP <=> dUDP. Reaction R02018 (VK055_4511, VK055_4873, nrdF2, nrdB), as in step 7 of reaction sequence 1.
2) dUDP <=> dUTP. Reaction R02331 (ndk), as in step 8 of reaction sequence 1.
3) dUTP => dUMP. dUTP + H2O <=> dUMP + Diphosphate (R02100, EC 3.6.1.23). Catalysed by dUTP diphosphatase: dut (VK055_3489).
4) dUMP => dTMP. dUMP + 5,10-Methylenetetrahydrofolate <=> Dihydrofolate + dTMP (R02101, EC 2.1.1.45). Catalysed by thymidylate synthase: thyA (VK055_4289).
5) dTMP => dTDP. ATP + dTMP <=> ADP + dTDP (R02094, EC 2.7.4.9). Catalysed by dTMP kinase: tmk (VK055_1369).
6) dTDP <=> dTTP. ATP + dTDP <=> ADP + dTTP (R02093, EC 2.7.4.6). Catalysed by nucleoside-diphosphate kinase: ndk.

Reaction sequence 3:
1) IMP => Xanthosine 5'-phosphate. IMP + NAD+ + H2O <=> Xanthosine 5'-phosphate + NADH + H+ (R01130, EC 1.1.1.205). Catalysed by IMP dehydrogenase: guaB (VK055_4665).
2) Xanthosine 5'-phosphate => GMP. ATP + Xanthosine 5'-phosphate + Ammonia <=> AMP + Diphosphate + GMP (R01230, EC 6.3.5.2). Catalysed by GMP synthase (glutamine-hydrolysing): VK055_0675, VK055_0707, guaA (VK055_4666). Alternatively: ATP + Xanthosine 5'-phosphate + L-Glutamine + H2O <=> AMP + Diphosphate + GMP + L-Glutamate (R01231, EC 6.3.5.2). Catalysed by GMP synthase (glutamine-hydrolysing): VK055_0675, VK055_0707, guaA.
3) GMP <=> GDP. ATP + GMP <=> ADP + GDP (R00332, EC 2.7.4.8). Catalysed by guanylate kinase: gmk (VK055_3472).
4) GDP <=> GTP. ATP + GDP <=> ADP + GTP (R00330, EC 2.7.4.6). Catalysed by nucleoside-diphosphate kinase: ndk.

Reaction sequence 4:
1) UMP <=> UDP. ATP + UMP <=> ADP + UDP (R00158, EC 2.7.4.22). Catalysed by uridylate kinase: pyrH (VK055_2381).
2) UDP <=> UTP. ATP + UDP <=> ADP + UTP (R00156, EC 2.7.4.6). Catalysed by nucleoside-diphosphate kinase: ndk.
3) UTP => CTP. ATP + UTP + Ammonia <=> ADP + Orthophosphate + CTP (R00571, EC 6.3.4.2). Catalysed by CTP synthase: pyrG (VK055_4390). Alternatively: ATP + UTP + L-Glutamine + H2O <=> ADP + Orthophosphate + CTP + L-Glutamate (R00573, EC 6.3.4.2). Catalysed by CTP synthase: pyrG.
4) CTP <=> CDP. ATP + CDP <=> ADP + CTP (R00570, EC 2.7.4.6). Catalysed by nucleoside-diphosphate kinase: ndk.

Reaction sequence 5:
1) IMP => N6-(1,2-Dicarboxyethyl)-AMP. GTP + IMP + L-Aspartate <=> GDP + Orthophosphate + N6-(1,2-Dicarboxyethyl)-AMP (R01135, EC 6.3.4.4). Catalysed by adenylosuccinate synthase: purA (VK055_2887).
2) N6-(1,2-Dicarboxyethyl)-AMP => AMP. N6-(1,2-Dicarboxyethyl)-AMP <=> Fumarate + AMP (R01083, EC 4.3.2.2). Catalysed by adenylosuccinate lyase: purB (VK055_1323).
3) AMP <=> ADP. ATP + AMP <=> 2 ADP (R00127, EC 2.7.4.3). Catalysed by adenylate kinase: adk (VK055_2093).
4) ADP <=> ATP. ATP + NDP <=> ADP + Nucleoside triphosphate (R00331, EC 2.7.4.6). Catalysed by nucleoside-diphosphate kinase: ndk.

Reaction sequence 6 (genes listed for only part of it):
1) AMP => IMP. Reaction R00181. No gene is listed for this step.
2) IMP => Inosine. IMP + H2O <=> Inosine + Orthophosphate (R01126, EC 3.1.3.5, 3.1.3.-). Catalysed by 5'-nucleotidase: VK055_1835; 5'/3'-nucleotidase: VK055_0434, surE (VK055_4410); 5'-nucleotidase / UDP-sugar diphosphatase: VK055_2087; GMP/IMP 5'-nucleotidase: VK055_3701.
3) From the substrate of step 1: AMP => Adenosine. AMP + H2O <=> Adenosine + Orthophosphate (R00183, EC 3.1.3.5). Catalysed by 5'-nucleotidase: VK055_1835; 5'/3'-nucleotidase: VK055_0434, surE; 5'-nucleotidase / UDP-sugar diphosphatase: VK055_2087.
4) Adenosine => Inosine. Adenosine + H2O <=> Inosine + Ammonia (R01560, EC 3.5.4.4). Catalysed by adenosine deaminase: add (VK055_0519); purine-nucleoside/S-methyl-5'-thioadenosine phosphorylase / adenosine deaminase: VK055_0346, VK055_4584.
5) Inosine <=> Hypoxanthine. Inosine + Orthophosphate <=> Hypoxanthine + alpha-D-Ribose 1-phosphate (R01863, EC 2.4.2.1). Catalysed by purine-nucleoside phosphorylase: deoD (VK055_2591); purine-nucleoside/S-methyl-5'-thioadenosine phosphorylase / adenosine deaminase: VK055_0346, VK055_4584; purine/pyrimidine-nucleoside phosphorylase: VK055_2221.
6) Hypoxanthine => Xanthine. Reaction R01768 or R01769. No gene is listed for this step.
7) Xanthine => Urate. Reaction R02103 or R02107. No gene is listed for this step.

Reaction sequence 7 (genes listed for only part of it):
1) GMP => Guanosine. GMP + H2O <=> Guanosine + Orthophosphate (R01227, EC 3.1.3.5, 3.1.3.-). Catalysed by 5'-nucleotidase: VK055_1835; 5'/3'-nucleotidase: VK055_0434, surE; 5'-nucleotidase / UDP-sugar diphosphatase: VK055_2087; GMP/IMP 5'-nucleotidase: VK055_3701.
2) Guanosine <=> Guanine. Guanosine + Orthophosphate <=> Guanine + alpha-D-Ribose 1-phosphate (R02147, EC 2.4.2.1). Catalysed by purine-nucleoside phosphorylase: deoD; purine-nucleoside/S-methyl-5'-thioadenosine phosphorylase / adenosine deaminase: VK055_0346, VK055_4584; purine/pyrimidine-nucleoside phosphorylase: VK055_2221.
3) Guanine => Xanthine. Guanine + H2O <=> Xanthine + Ammonia (R01676, EC 3.5.4.3). Catalysed by guanine deaminase: guaD (VK055_0697), VK055_4780.
4) Xanthine => Urate. Reaction R02103 or R02107. No gene is listed for this step.

Further reactions:
  AMP => Adenine. AMP + H2O <=> Adenine + D-Ribose 5-phosphate (R00182, EC 3.2.2.4). Catalysed by AMP nucleosidase: amn (VK055_5132); pyrimidine/purine-5'-nucleotide nucleosidase: ygdH (VK055_4376).
  Adenine <=> AMP. AMP + Diphosphate <=> Adenine + 5-Phospho-alpha-D-ribose 1-diphosphate (R00190, EC 2.4.2.7). Catalysed by adenine phosphoribosyltransferase: apt (VK055_2098).
  Adenine => Hypoxanthine. Adenine + H2O <=> Hypoxanthine + Ammonia (R01244, EC 3.5.4.2). Catalysed by adenine deaminase: ade2 (VK055_4969).
  Hypoxanthine => IMP. IMP + Diphosphate <=> Hypoxanthine + 5-Phospho-alpha-D-ribose 1-diphosphate (R01132, EC 2.4.2.8). Catalysed by hypoxanthine phosphoribosyltransferase: hpt (VK055_2435).
  GMP => IMP. IMP + Ammonia + NADP+ <=> GMP + NADPH + H+ (R01134, EC 1.7.1.7). Catalysed by GMP reductase: guaC (VK055_2464).
  dGTP => Deoxyguanosine. dGTP + H2O <=> Deoxyguanosine + Triphosphate (R01856, EC 3.1.5.1). Catalysed by dGTPase: dgt (VK055_2390).
  dGMP => Deoxyguanosine. dGMP + H2O <=> Deoxyguanosine + Orthophosphate (R01968, EC 3.1.3.5, 3.1.3.89). Catalysed by 5'-nucleotidase: VK055_1835; 5'/3'-nucleotidase: VK055_0434, surE; 5'-deoxynucleotidase: yfbR (VK055_4833); 5'-nucleotidase / UDP-sugar diphosphatase: VK055_2087.
  Deoxyguanosine <=> Guanine. Deoxyguanosine + Orthophosphate <=> Guanine + 2-Deoxy-D-ribose 1-phosphate (R01969, EC 2.4.2.1). Catalysed by purine-nucleoside phosphorylase: deoD.
  Guanine => GMP. GMP + Diphosphate <=> Guanine + 5-Phospho-alpha-D-ribose 1-diphosphate (R01229, EC 2.4.2.22, 2.4.2.8). Catalysed by hypoxanthine phosphoribosyltransferase: hpt; xanthine phosphoribosyltransferase: gpt (VK055_2316).
  dGMP <=> dGDP. ATP + dGMP <=> ADP + dGDP (R02090, EC 2.7.4.8). Catalysed by guanylate kinase: gmk.
  CMP => Cytosine. CMP + H2O <=> Cytosine + D-Ribose 5-phosphate (R00510, EC 3.2.2.10). Catalysed by pyrimidine/purine-5'-nucleotide nucleosidase: ygdH.
  Cytosine => Uracil. Cytosine + H2O <=> Uracil + Ammonia (R00974, EC 3.5.4.1). Catalysed by cytosine/creatinine deaminase: VK055_0427, VK055_1902, VK055_3722.
  Uracil => UMP. UMP + Diphosphate <=> Uracil + 5-Phospho-alpha-D-ribose 1-diphosphate (R00966, EC 2.4.2.9). Catalysed by uracil phosphoribosyltransferase: upp (VK055_4689).
  UMP => Uridine. UMP + H2O <=> Uridine + Orthophosphate (R00963, EC 3.1.3.5, 3.1.3.-). Catalysed by 5'-nucleotidase: VK055_1835; 5'/3'-nucleotidase: VK055_0434, surE; pyrimidine 5'-nucleotidase: VK055_2601; 5'-nucleotidase / UDP-sugar diphosphatase: VK055_2087.
  Uridine => UMP. ATP + Uridine <=> ADP + UMP (R00964, EC 2.7.1.48). Catalysed by uridine kinase: udk (VK055_5008).
  UMP => Uracil. UMP + H2O <=> Uracil + D-Ribose 5-phosphate (R12955, EC 3.2.2.10). Catalysed by pyrimidine/purine-5'-nucleotide nucleosidase: ygdH.
  Uridine => UMP. GTP + Uridine <=> GDP + UMP (R00968, EC 2.7.1.48). Catalysed by uridine kinase: udk.
  Uridine => Uracil. Uridine + H2O <=> Uracil + D-Ribose (R01080, EC 3.2.2.3, 3.2.2.8). Catalysed by pyrimidine-specific ribonucleoside hydrolase: VK055_0569; non-specific riboncleoside hydrolase: VK055_2550.
  Uridine <=> Uracil. Uridine + Orthophosphate <=> Uracil + alpha-D-Ribose 1-phosphate (R01876, EC 2.4.2.2, 2.4.2.3). Catalysed by uridine phosphorylase: udp (VK055_3149); purine/pyrimidine-nucleoside phosphorylase: VK055_2221.
  CMP => Cytidine. CMP + H2O <=> Cytidine + Orthophosphate (R00511, EC 3.1.3.5, 3.1.3.-). Catalysed by 5'-nucleotidase: VK055_1835; 5'/3'-nucleotidase: VK055_0434, surE; pyrimidine 5'-nucleotidase: VK055_2601; 5'-nucleotidase / UDP-sugar diphosphatase: VK055_2087.
  Cytidine => CMP. ATP + Cytidine <=> ADP + CMP (R00513, EC 2.7.1.48). Catalysed by uridine kinase: udk.
  CMP <=> CDP. ATP + CMP <=> ADP + CDP (R00512, EC 2.7.4.25). Catalysed by CMP/dCMP kinase: cmk (VK055_1547).
  Cytidine => CMP. GTP + Cytidine <=> GDP + CMP (R00517, EC 2.7.1.48). Catalysed by uridine kinase: udk.
  Cytidine => Uridine. Cytidine + H2O <=> Uridine + Ammonia (R01878, EC 3.5.4.5). Catalysed by cytidine deaminase: cdd (VK055_4939).
  Cytidine => Cytosine. Cytidine + H2O <=> Cytosine + D-Ribose (R02137, EC 3.2.2.8). Catalysed by pyrimidine-specific ribonucleoside hydrolase: VK055_0569; non-specific riboncleoside hydrolase: VK055_2550.
  Cytidine <=> Cytosine. Cytidine + Orthophosphate <=> Cytosine + alpha-D-Ribose 1-phosphate (R02296, EC 2.4.2.2). Catalysed by purine/pyrimidine-nucleoside phosphorylase: VK055_2221.
  dCTP => dCMP. dCTP + H2O <=> dCMP + Diphosphate (R01668, EC 3.6.1.65). Catalysed by (d)CTP diphosphatase: VK055_1247.
  dUMP => dUDP. ATP + dUMP <=> ADP + dUDP (R02098, EC 2.7.4.9). Catalysed by dTMP kinase: tmk.
  dUMP => Deoxyuridine. dUMP + H2O <=> Deoxyuridine + Orthophosphate (R02102, EC 3.1.3.5, 3.1.3.89, 3.1.3.-). Catalysed by 5'-nucleotidase: VK055_1835; 5'/3'-nucleotidase: VK055_0434, surE; 5'-deoxynucleotidase: yfbR; pyrimidine 5'-nucleotidase: VK055_2601; 5'-nucleotidase / UDP-sugar diphosphatase: VK055_2087.
  Deoxyuridine => dUMP. ATP + Deoxyuridine <=> ADP + dUMP (R02099, EC 2.7.1.21). Catalysed by thymidine kinase: VK055_0253.
  dCMP => Deoxycytidine. dCMP + H2O <=> Deoxycytidine + Orthophosphate (R01664, EC 3.1.3.5, 3.1.3.89, 3.1.3.-). Catalysed by 5'-nucleotidase: VK055_1835; 5'/3'-nucleotidase: VK055_0434, surE; 5'-deoxynucleotidase: yfbR; pyrimidine 5'-nucleotidase: VK055_2601; 5'-nucleotidase / UDP-sugar diphosphatase: VK055_2087.
  dCMP <=> dCDP. ATP + dCMP <=> ADP + dCDP (R01665, EC 2.7.4.25). Catalysed by CMP/dCMP kinase: cmk.
  Deoxycytidine => Deoxyuridine. Deoxycytidine + H2O <=> Deoxyuridine + Ammonia (R02485, EC 3.5.4.5). Catalysed by cytidine deaminase: cdd.
  dCTP => dUTP. dCTP + H2O <=> dUTP + Ammonia (R02325, EC 3.5.4.13). Catalysed by dCTP deaminase: dcd (VK055_5009).
  dTMP => Thymidine. dTMP + H2O <=> Thymidine + Orthophosphate (R01569, EC 3.1.3.5, 3.1.3.89, 3.1.3.-). Catalysed by 5'-nucleotidase: VK055_1835; 5'/3'-nucleotidase: VK055_0434, surE; 5'-deoxynucleotidase: yfbR; pyrimidine 5'-nucleotidase: VK055_2601; 5'-nucleotidase / UDP-sugar diphosphatase: VK055_2087.
  Thymidine => dTMP. ATP + Thymidine <=> ADP + dTMP (R01567, EC 2.7.1.21). Catalysed by thymidine kinase: VK055_0253.
  dTMP => Thymine. dTMP + H2O <=> Thymine + 2-Deoxy-D-ribose 1-phosphate (R12956, EC 3.2.2.10). Catalysed by pyrimidine/purine-5'-nucleotide nucleosidase: ygdH.
  Thymidine <=> Thymine. Thymidine + Orthophosphate <=> Thymine + 2-Deoxy-D-ribose 1-phosphate (R01570, EC 2.4.2.2, 2.4.2.4). Catalysed by thymidine phosphorylase: deoA (VK055_2593); purine/pyrimidine-nucleoside phosphorylase: VK055_2221.
  dTTP => dTMP. dTTP + H2O <=> dTMP + Diphosphate (R11323, EC 3.6.1.9, 3.6.1.-). Catalysed by nucleoside triphosphate diphosphatase: mazG (VK055_4389); nucleoside triphosphate pyrophosphatase: maf2 (VK055_3821).
  Inosine <=> IMP. ATP + Inosine <=> ADP + IMP (R01131, EC 2.7.1.73). Catalysed by inosine kinase: VK055_2091.
  Adenosine <=> Adenine. Adenosine + Orthophosphate <=> Adenine + alpha-D-Ribose 1-phosphate (R01561, EC 2.4.2.1). Catalysed by purine-nucleoside phosphorylase: deoD; purine-nucleoside/S-methyl-5'-thioadenosine phosphorylase / adenosine deaminase: VK055_0346, VK055_4584; purine/pyrimidine-nucleoside phosphorylase: VK055_2221.
  Xanthine => Xanthosine 5'-phosphate. Xanthosine 5'-phosphate + Diphosphate <=> Xanthine + 5-Phospho-alpha-D-ribose 1-diphosphate (R02142, EC 2.4.2.22, 2.4.2.8). Catalysed by hypoxanthine phosphoribosyltransferase: hpt; xanthine phosphoribosyltransferase: gpt.
  Xanthosine 5'-phosphate => Xanthosine. Xanthosine 5'-phosphate + H2O <=> Xanthosine + Orthophosphate (R02719, EC 3.1.3.5). Catalysed by 5'-nucleotidase: VK055_1835; 5'/3'-nucleotidase: VK055_0434, surE; 5'-nucleotidase / UDP-sugar diphosphatase: VK055_2087.
  Xanthosine <=> Xanthine. Xanthosine + Orthophosphate <=> Xanthine + alpha-D-Ribose 1-phosphate (R02297, EC 2.4.2.1). Catalysed by purine-nucleoside phosphorylase: deoD; purine/pyrimidine-nucleoside phosphorylase: VK055_2221.
  ATP => AMP. ATP + H2O <=> AMP + Diphosphate (R00087, EC 3.6.1.9). Catalysed by nucleoside triphosphate diphosphatase: mazG.
  ATP => dATP. ATP + Formate <=> dATP + CO2 + H2O (R11634, EC 1.1.98.6). Catalysed by ribonucleoside-triphosphate reductase (formate): nrdD (VK055_2818).
  GTP => GMP. GTP + H2O <=> GMP + Diphosphate (R00426, EC 3.6.1.9). Catalysed by nucleoside triphosphate diphosphatase: mazG.
  GTP => dGTP. GTP + Formate <=> dGTP + CO2 + H2O (R11633, EC 1.1.98.6). Catalysed by ribonucleoside-triphosphate reductase (formate): nrdD.
  UTP => UMP. UTP + H2O <=> UMP + Diphosphate (R00662, EC 3.6.1.9, 3.6.1.-). Catalysed by nucleoside triphosphate diphosphatase: mazG; nucleoside triphosphate pyrophosphatase: maf2; UTP pyrophosphatase: VK055_3954.
  UTP => dUTP. UTP + Formate <=> dUTP + CO2 + H2O (R11635, EC 1.1.98.6). Catalysed by ribonucleoside-triphosphate reductase (formate): nrdD.
  CTP => CMP. CTP + H2O <=> CMP + Diphosphate (R00515, EC 3.6.1.65, 3.6.1.9, 3.6.1.-). Catalysed by nucleoside triphosphate diphosphatase: mazG; nucleoside triphosphate pyrophosphatase: maf2; (d)CTP diphosphatase: VK055_1247.
  CTP => dCTP. CTP + Formate <=> dCTP + CO2 + H2O (R11636, EC 1.1.98.6). Catalysed by ribonucleoside-triphosphate reductase (formate): nrdD.
  Guanosine <=> GMP. ATP + Guanosine <=> ADP + GMP (R01228, EC 2.7.1.73). Catalysed by inosine kinase: VK055_2091.
  XTP => Xanthosine 5'-phosphate. XTP + H2O <=> Xanthosine 5'-phosphate + Diphosphate (R02720, EC 3.6.1.66). Catalysed by XTP/dITP diphosphohydrolase: rdgB (VK055_4090).
  dIDP <=> dITP. ATP + dIDP <=> ADP + dITP (R03530, EC 2.7.4.6). Catalysed by nucleoside-diphosphate kinase: ndk.
  dITP => 2'-Deoxyinosine 5'-phosphate. dITP + H2O <=> 2'-Deoxyinosine 5'-phosphate + Diphosphate (R03531, EC 3.6.1.66). Catalysed by XTP/dITP diphosphohydrolase: rdgB.
  2'-Deoxyinosine 5'-phosphate => Deoxyinosine. 2'-Deoxyinosine 5'-phosphate + H2O <=> Deoxyinosine + Orthophosphate (R12958, EC 3.1.3.5, 3.1.3.89). Catalysed by 5'-nucleotidase: VK055_1835; 5'/3'-nucleotidase: VK055_0434, surE; 5'-deoxynucleotidase: yfbR; 5'-nucleotidase / UDP-sugar diphosphatase: VK055_2087.
  Deoxyinosine <=> Hypoxanthine. Deoxyinosine + Orthophosphate <=> Hypoxanthine + 2-Deoxy-D-ribose 1-phosphate (R02748, EC 2.4.2.1). Catalysed by purine-nucleoside phosphorylase: deoD.
  XTP => XDP. XTP + H2O <=> XDP + Orthophosphate (R12589, EC 3.6.1.73). Catalysed by inosine/xanthosine triphosphatase: yjjX (VK055_2583).
  ITP => IDP. ITP + H2O <=> IDP + Orthophosphate (R00719, EC 3.6.1.73). Catalysed by inosine/xanthosine triphosphatase: yjjX.
  IDP <=> ITP. ATP + IDP <=> ADP + ITP (R00722, EC 2.7.4.6). Catalysed by nucleoside-diphosphate kinase: ndk.
  dAMP <=> dADP. ATP + dAMP <=> ADP + dADP (R01547, EC 2.7.4.3). Catalysed by adenylate kinase: adk.
  dAMP => Deoxyadenosine. dAMP + H2O <=> Deoxyadenosine + Orthophosphate (R02088, EC 3.1.3.5, 3.1.3.89). Catalysed by 5'-nucleotidase: VK055_1835; 5'/3'-nucleotidase: VK055_0434, surE; 5'-deoxynucleotidase: yfbR; 5'-nucleotidase / UDP-sugar diphosphatase: VK055_2087.
  Deoxyadenosine => Deoxyinosine. Deoxyadenosine + H2O <=> Deoxyinosine + Ammonia (R02556, EC 3.5.4.4). Catalysed by adenosine deaminase: add.
  Deoxyadenosine <=> Adenine. Deoxyadenosine + Orthophosphate <=> Adenine + 2-Deoxy-D-ribose 1-phosphate (R02557, EC 2.4.2.1). Catalysed by purine-nucleoside phosphorylase: deoD.

The pathway described above: Nucleotide metabolism - Klebsiella pneumoniae subsp. pneumoniae ATCC 43816 KPPR1
KEGG pathway kpt01232
Class: Pathway map

Modules complete in this genome:
  Adenine ribonucleotide biosynthesis, IMP => ADP,ATP (M00049)
  Guanine ribonucleotide biosynthesis, IMP => GDP,GTP (M00050)
  Pyrimidine ribonucleotide biosynthesis, UMP => UDP/UTP,CDP/CTP (M00052)
  Deoxyribonucleotide biosynthesis, ADP/GDP/CDP/UDP => dATP/dGTP/dCTP/dUTP (M00053)
  Pyrimidine deoxyribonucleotide biosynthesis, UDP => dTTP (M00938)
